One subsystem of BiGGr 469008_91, a genome-scale metabolic model of Escherichia coli BL21(DE3) (genome 469008.91): 54 reactions and 40 genes.
The model file names no subsystems; reactions are grouped by the subsystem or pathway that their identifiers have in BiGG, VMH, KEGG or MetaCyc, so a group may be only a fragment of its pathway.

1. phosphoglucosamine mutase, EC 5.4.2.10
   alpha-D-glucosamine 1-phosphate(1-) <=> alpha-D-glucosamine 6-phosphate(1-)  (cytosol)
   Genes: EBJEKACP_03067

2. glutamate racemase, EC 5.1.1.3
   D-glutamate(1-) <=> L-glutamate(1-)  (cytosol)
   Genes: EBJEKACP_03907
   Rhea 12813

3. glucosamine-1-phosphate N-acetyltransferase, EC 2.3.1.157, 2.3.1.4
   acetyl-CoA(4-) + alpha-D-glucosamine 1-phosphate(1-) => N-acetyl-alpha-D-glucosamine 1-phosphate(2-) + coenzyme A(4-) + hydron  (cytosol)
   Genes: EBJEKACP_03649
   Rhea 13725

4. UDP-N-acetylglucosamine diphosphorylase, EC 2.7.7.23
   N-acetyl-alpha-D-glucosamine 1-phosphate(2-) + hydron + UTP(4-) => diphosphate(3-) + UDP-N-acetyl-alpha-D-glucosamine(2-)  (cytosol)
   Genes: EBJEKACP_03649
   Rhea 13509

5. UDP-N-acetylglucosamine 2-epimerase, EC 5.1.3.14
   UDP-N-acetyl-alpha-D-glucosamine(2-) <=> UDP-N-acetyl-alpha-D-mannosamine(2-)  (cytosol)
   Genes: EBJEKACP_03705
   Rhea 17213

6. UDP-N-acetyl-D-mannosamine oxidoreductase, EC 1.1.1.336
   H2O + 2 NAD(1-) + UDP-N-acetyl-alpha-D-mannosamine(2-) => 3 hydron + 2 NADH(2-) + UDP-N-acetyl-alpha-D-mannosaminouronate(3-)  (cytosol)
   Genes: EBJEKACP_03706
   Rhea 25780

7. GDP-4-oxo-L-fucose reductase, EC 1.1.1.271
   GDP-4-dehydro-6-deoxy-alpha-D-mannose(2-) + hydron + NADPH(4-) => GDP-beta-L-fucose(2-) + NADP(3-)  (cytosol)
   Genes: EBJEKACP_01986
   Rhea 18885

8. glucose-1-phosphate thymidylyltransferase, EC 2.7.7.24
   dTTP(4-) + D-glucopyranose 1-phosphate(2-) + hydron => dTDP-alpha-D-glucose(2-) + diphosphate(3-)  (cytosol)
   Genes: EBJEKACP_01973 or EBJEKACP_03708

9. dTDPglucose 4,6-dehydratase, EC 4.2.1.46
   dTDP-alpha-D-glucose(2-) => dTDP-4-dehydro-6-deoxy-alpha-D-glucose(2-) + H2O  (cytosol)
   Genes: EBJEKACP_03707 or EBJEKACP_01975
   Rhea 17221

10. dTDP-4-dehydrorhamnose 3,5-epimerase, EC 5.1.3.13
   dTDP-4-dehydro-6-deoxy-alpha-D-glucose(2-) => dTDP-4-dehydro-beta-L-rhamnose(2-)  (cytosol)
   Genes: GAP
   Rhea 16969

11. dTDP-4-dehydrorhamnose reductase, EC 1.1.1.133
   dTDP-4-dehydro-beta-L-rhamnose(2-) + hydron + NADPH(4-) => dTDP-6-deoxy-beta-L-mannose(2-) + NADP(3-)  (cytosol)
   Genes: EBJEKACP_01974
   Rhea 21796

12. UDP-N-acetylenolpyruvoylglucosamine reductase, EC 1.3.1.98
   hydron + NADPH(4-) + UDP-N-acetyl-3-O-(1-carboxylatovinyl)-alpha-D-glucosamine(3-) => NADP(3-) + UDP-N-acetyl-alpha-D-muramate(3-)  (cytosol)
   Genes: EBJEKACP_03912
   Rhea 12248

13. UDP-N-acetylmuramoyl-L-alanine synthetase, EC 6.3.2.8
   L-alanine + ATP(4-) + UDP-N-acetyl-alpha-D-muramate(3-) => ADP(3-) + hydron + phosphate + UDP-N-acetylmuramoyl-L-alaninate(3-)  (cytosol)
   Genes: EBJEKACP_00090

14. D-alanine-D-alanine ligase (reversible), EC 6.3.2.4
   2 D-alanine + ATP(4-) <=> ADP(3-) + D-alanyl-D-alanine zwitterion + hydron + phosphate  (cytosol)
   Genes: EBJEKACP_00338 or EBJEKACP_00091
   Rhea 11224

15. UDP-N-acetylmuramoyl-L-alanyl-D-glutamyl-meso-2,6-diaminopimeloyl-D-alanyl-D-alanine synthetase, EC 6.3.2.10
   D-alanyl-D-alanine zwitterion + ATP(4-) + UDP-N-acetyl-alpha-D-muramoyl-L-alanyl-D-gamma-glutamyl-meso-2,6-diaminoheptanedioate(4-) => ADP(3-) + hydron + phosphate + UDP-N-acetylmuramoyl-L-alanyl-gamma-D-glutamyl-meso-2,6-diaminopimeloyl-D-alanyl-D-alaninate(4-)  (cytosol)
   Genes: EBJEKACP_00085
   Rhea 28374

16. UTP-glucose-1-phosphate uridylyltransferase (irreversible), EC 2.7.7.64, 2.7.7.9
   D-glucopyranose 1-phosphate(2-) + hydron + UTP(4-) => diphosphate(3-) + UDP-alpha-D-glucose(2-)  (cytosol)
   Genes: EBJEKACP_01976

17. UDPglucose 6-dehydrogenase, EC 1.1.1.22
   H2O + 2 NAD(1-) + UDP-alpha-D-glucose(2-) => 3 hydron + 2 NADH(2-) + UDP-alpha-D-glucuronate(3-)  (cytosol)
   Genes: EBJEKACP_01958
   Rhea 23596

18. mannose-1-phosphate guanylyltransferase (GDP), EC 2.7.7.22
   GDP(3-) + hydron + alpha-D-mannose 1-phosphate(2-) => GDP-alpha-D-mannose(2-) + phosphate  (cytosol)
   Genes: EBJEKACP_01961
   Rhea 12905

19. GDP-mannose mannosyl hydrolase
   GDP-alpha-D-mannose(2-) + H2O => GDP(3-) + hydron + D-mannopyranose  (cytosol)
   Genes: EBJEKACP_01985
   Rhea 28102

20. GDP-mannose phyrophosphatase, EC 3.6.1.-, 3.6.1.21
   GDP-alpha-D-mannose(2-) + H2O => guanosine 5'-monophosphate(2-) + 2 hydron + alpha-D-mannose 1-phosphate(2-)  (cytosol)
   Genes: EBJEKACP_02370
   Rhea 27978

21. undecaprenyl-phosphate glucose phosphotransferase
   ditrans,polycis-undecaprenyl phosphate(2-) + UDP-alpha-D-glucose(2-) <=> alpha-D-glucosyl ditrans,polycis-undecaprenyl diphosphate(2-) + uridine 5'-monophosphate(2-)  (cytosol)
   Genes: EBJEKACP_01981
   Rhea 28126

22. phospho-N-acetylmuramoyl-pentapeptide-transferase (meso-2,6-diaminopimelate), EC 2.7.8.13
   ditrans,polycis-undecaprenyl phosphate(2-) + UDP-N-acetylmuramoyl-L-alanyl-gamma-D-glutamyl-meso-2,6-diaminopimeloyl-D-alanyl-D-alaninate(4-) => undecaprenyldiphospho-N-acetylmuramoyl-L-alanyl-D-gamma-glutamyl-meso-2,6-diaminopimeloyl-D-alanyl-D-alanine(4-) + uridine 5'-monophosphate(2-)  (cytosol)
   Genes: EBJEKACP_00086
   Rhea 28386

23. UDP-N-acetylglucosamine-N-acetylmuramyl-(pentapeptide)pyrophosphoryl-undecaprenol N-acetylglucosamine transferase, EC 2.4.1.227
   UDP-N-acetyl-alpha-D-glucosamine(2-) + undecaprenyldiphospho-N-acetylmuramoyl-L-alanyl-D-gamma-glutamyl-meso-2,6-diaminopimeloyl-D-alanyl-D-alanine(4-) => hydron + undecaprenyldiphospho-N-acetyl-(N-acetylglucosaminyl)muramoyl-L-alanyl-D-gamma-glutamyl-meso-2,6-diaminopimeloyl-D-alanyl-D-alanine(4-) + UDP(3-)  (cytosol)
   Genes: EBJEKACP_00089
   Rhea 31227

24. UDP-N-acetylmuramoyl-L-alanyl-D-glutamate synthetase, EC 6.3.2.9
   ATP(4-) + D-glutamate(1-) + UDP-N-acetylmuramoyl-L-alaninate(3-) => ADP(3-) + hydron + phosphate + UDP-N-acetyl-alpha-D-muramoyl-L-alanyl-D-glutamate(4-)  (cytosol)
   Genes: EBJEKACP_00087

25. UDP-N-acetylmuramoyl-L-alanyl-D-glutamyl-meso-2,6-diaminopimelate synthetase, EC 6.3.2.13
   meso-2,6-diaminopimelic acid dizwitterion + ATP(4-) + UDP-N-acetyl-alpha-D-muramoyl-L-alanyl-D-glutamate(4-) => ADP(3-) + hydron + phosphate + UDP-N-acetyl-alpha-D-muramoyl-L-alanyl-D-gamma-glutamyl-meso-2,6-diaminoheptanedioate(4-)  (cytosol)
   Genes: EBJEKACP_00084
   Rhea 23676

26. UDP-N-acetyl-D-mannosaminuronic acid transferase, EC 2.4.1.180
   UDP-N-acetyl-alpha-D-mannosaminouronate(3-) + N-acetyl-alpha-D-glucosaminyl-1-diphospho-ditrans,polycis-undecaprenol(2-) => hydron + UDP(3-) + beta-D-ManNAcA-(1->4)-alpha-D-GlcNAc-1-diphospho-ditrans,polycis-undecaprenol(3-)  (cytosol)
   Genes: EBJEKACP_03714
   Rhea 28366

27. UDP-N-acetylglucosamine:undecaprenylphosphate N-acetylglucosamine -1-phosphate transferase
   UDP-N-acetyl-alpha-D-glucosamine(2-) + ditrans,polycis-undecaprenyl phosphate(2-) => uridine 5'-monophosphate(2-) + N-acetyl-alpha-D-glucosaminyl-1-diphospho-ditrans,polycis-undecaprenol(2-)  (cytosol)
   Genes: EBJEKACP_03703
   Rhea 28090

28. fatty-acid-CoA ligase (hexadecanoate transport via vectoral Co-A coupling)
   ATP(4-) [cytosol] + coenzyme A(4-) [cytosol] + hydron [periplasm] + hexadecanoate [periplasm] => adenosine 5'-monophosphate(2-) [cytosol] + hydron [cytosol] + palmitoyl-CoA(4-) [cytosol] + diphosphate(3-) [cytosol]
   Genes: EBJEKACP_01690 or EBJEKACP_01797

29. fatty-acid-CoA thioesterase (hexadecanoate), EC 3.1.2.2, 3.1.2.22
   H2O + palmitoyl-CoA(4-) => coenzyme A(4-) + hydron + hexadecanoate  (cytosol)
   Genes: EBJEKACP_00415
   Rhea 16645

30. fatty-acid-CoA ligase (octadecanoate transport via vectoral Co-A coupling)
   ATP(4-) [cytosol] + coenzyme A(4-) [cytosol] + hydron [periplasm] + octadecanoate [periplasm] => adenosine 5'-monophosphate(2-) [cytosol] + hydron [cytosol] + diphosphate(3-) [cytosol] + stearoyl-CoA(4-) [cytosol]
   Genes: EBJEKACP_01690 or EBJEKACP_01797

31. fatty-acid-CoA thioesterase (octadecanoate), EC 3.1.2.2
   H2O + stearoyl-CoA(4-) => coenzyme A(4-) + hydron + octadecanoate  (cytosol)
   Genes: EBJEKACP_00415
   Rhea 30139

32. fatty-acid-CoA ligase (octanoate transport via vectoral Co-A coupling)
   ATP(4-) [cytosol] + coenzyme A(4-) [cytosol] + hydron [periplasm] + octanoate [periplasm] => adenosine 5'-monophosphate(2-) [cytosol] + hydron [cytosol] + octanoyl-CoA(4-) [cytosol] + diphosphate(3-) [cytosol]
   Genes: EBJEKACP_01797 or EBJEKACP_01690

33. fatty-acid-CoA thioesterase (octanoate)
   H2O + octanoyl-CoA(4-) => coenzyme A(4-) + hydron + octanoate  (cytosol)
   Genes: EBJEKACP_00415
   Rhea 30143

34. fatty-acid-CoA ligase (hexanoate transport via vectoral Co-A coupling)
   ATP(4-) [cytosol] + coenzyme A(4-) [cytosol] + hydron [periplasm] + hexanoate [periplasm] => adenosine 5'-monophosphate(2-) [cytosol] + hydron [cytosol] + hexanoyl-CoA(4-) [cytosol] + diphosphate(3-) [cytosol]
   Genes: EBJEKACP_01797 or EBJEKACP_01690

35. fatty-acid-CoA thioesterase (hexanoate)
   H2O + hexanoyl-CoA(4-) => coenzyme A(4-) + hydron + hexanoate  (cytosol)
   Genes: EBJEKACP_00415
   Rhea 40115

36. fatty-acid-CoA ligase (decanoate transport via vectoral Co-A coupling)
   ATP(4-) [cytosol] + coenzyme A(4-) [cytosol] + decanoate [periplasm] + hydron [periplasm] => adenosine 5'-monophosphate(2-) [cytosol] + decanoyl-CoA(4-) [cytosol] + hydron [cytosol] + diphosphate(3-) [cytosol]
   Genes: EBJEKACP_01797 or EBJEKACP_01690

37. fatty-acid-CoA thioesterase (decanoate), EC 3.1.2.2
   decanoyl-CoA(4-) + H2O => coenzyme A(4-) + decanoate + hydron  (cytosol)
   Genes: EBJEKACP_00415
   Rhea 40059

38. fatty-acid-CoA ligase (dodecanoate transport via vectoral Co-A coupling)
   ATP(4-) [cytosol] + coenzyme A(4-) [cytosol] + dodecanoate [periplasm] + hydron [periplasm] => adenosine 5'-monophosphate(2-) [cytosol] + lauroyl-CoA(4-) [cytosol] + hydron [cytosol] + diphosphate(3-) [cytosol]
   Genes: EBJEKACP_01690 or EBJEKACP_01797

39. fatty-acid-CoA thioesterase (dodecanoate), EC 3.1.2.2
   lauroyl-CoA(4-) + H2O => coenzyme A(4-) + dodecanoate + hydron  (cytosol)
   Genes: EBJEKACP_00415
   Rhea 30135

40. fatty-acid-CoA ligase (tetradecanoate transport via vectoral Co-A coupling)
   ATP(4-) [cytosol] + coenzyme A(4-) [cytosol] + hydron [periplasm] + tetradecanoate [periplasm] => adenosine 5'-monophosphate(2-) [cytosol] + hydron [cytosol] + diphosphate(3-) [cytosol] + myristoyl-CoA(4-) [cytosol]
   Genes: EBJEKACP_01690 or EBJEKACP_01797

41. fatty-acid-CoA thioesterase (tetradecanoate), EC 3.1.2.2
   H2O + myristoyl-CoA(4-) => coenzyme A(4-) + hydron + tetradecanoate  (cytosol)
   Genes: EBJEKACP_00415
   Rhea 40119

42. fatty-acid-CoA ligase (octadecenoate transport via vectoral Co-A coupling)
   ATP(4-) [cytosol] + coenzyme A(4-) [cytosol] + hydron [periplasm] + oleate [periplasm] => adenosine 5'-monophosphate(2-) [cytosol] + hydron [cytosol] + oleoyl-CoA(4-) [cytosol] + diphosphate(3-) [cytosol]
   Genes: EBJEKACP_01797 or EBJEKACP_01690

43. fatty-acid-CoA thioesterase (octadecenoate)
   H2O + oleoyl-CoA(4-) => coenzyme A(4-) + hydron + oleate  (cytosol)
   Genes: EBJEKACP_00415
   Rhea 40139

44. fatty-acid-CoA ligase (tetradecenoate transport via vectoral Co-A coupling)
   ATP(4-) [cytosol] + coenzyme A(4-) [cytosol] + hydron [periplasm] + myristoleate [periplasm] => adenosine 5'-monophosphate(2-) [cytosol] + hydron [cytosol] + diphosphate(3-) [cytosol] + (9Z)-myristoleoyl-CoA(4-) [cytosol]
   Genes: EBJEKACP_01690 or EBJEKACP_01797

45. fatty-acid-CoA thioesterase (tetradecenoate)
   H2O + (9Z)-myristoleoyl-CoA(4-) => coenzyme A(4-) + hydron + myristoleate  (cytosol)
   Genes: EBJEKACP_00415
   Rhea 40135

46. fatty-acid-CoA ligase (hexadecenoate transport via vectoral Co-A coupling)
   ATP(4-) [cytosol] + coenzyme A(4-) [cytosol] + hydron [periplasm] + palmitoleate [periplasm] => adenosine 5'-monophosphate(2-) [cytosol] + hydron [cytosol] + palmitoleoyl-CoA(4-) [cytosol] + diphosphate(3-) [cytosol]
   Genes: EBJEKACP_01797 or EBJEKACP_01690

47. fatty-acid-CoA thioesterase (hexadecenoate)
   H2O + palmitoleoyl-CoA(4-) => coenzyme A(4-) + hydron + palmitoleate  (cytosol)
   Genes: EBJEKACP_00415
   Rhea 40131

48. glutamine-fructose-6-phosphate transaminase, EC 2.6.1.16
   beta-D-fructofuranose 6-phosphate(2-) + L-glutamine => alpha-D-glucosamine 6-phosphate(1-) + L-glutamate(1-)  (cytosol)
   Genes: EBJEKACP_03648

49. Ethanolamine ammonia-lyase, EC 4.3.1.7
   ethanolaminium(1+) => acetaldehyde + ammonium  (cytosol)
   Genes: EBJEKACP_02353 and EBJEKACP_02352
   Rhea 15313

50. myo-inositol 1-phosphatase, EC 3.1.3.25
   H2O + 1D-myo-inositol 1-phosphate(2-) => myo-inositol + phosphate  (cytosol)
   Genes: EBJEKACP_02442
   Rhea 27670

51. undecaprenyl-diphosphatase
   H2O + ditrans,polycis-undecaprenyl diphosphate(3-) => hydron + phosphate + ditrans,polycis-undecaprenyl phosphate(2-)  (cytosol)
   Genes: EBJEKACP_00845 or EBJEKACP_01291 or EBJEKACP_02951
   Rhea 28094

52. undecaprenyl-diphosphatase (periplasm)
   H2O + ditrans,polycis-undecaprenyl diphosphate(3-) => hydron + phosphate + ditrans,polycis-undecaprenyl phosphate(2-)  (periplasm)
   Genes: EBJEKACP_01291 or EBJEKACP_02951 or EBJEKACP_00845
   Rhea 28094

53. 5-keto-4-deoxyuronate isomerase
   5-dehydro-4-deoxy-D-glucuronate => 3-deoxy-D-glycero-hexo-2,5-diulosonate  (cytosol)
   Genes: EBJEKACP_02728
   Rhea 23896

54. UDPgalactopyranose mutase, EC 5.4.99.9
   UDP-alpha-D-galactose(2-) => UDP-alpha-D-galactofuranose(2-)  (cytosol)
   Genes: GAP
   Rhea 24132

Subsystem: Cell Envelope Biosynthesis